One subsystem of 1144317.0 (lanl/friendlyNets), a genome-scale metabolic model of Acidovorax sp. CF316: 5 reactions and 12 genes.
The model file names no subsystems; reactions are grouped by the subsystem or pathway that their identifiers have in BiGG, VMH, KEGG or MetaCyc, so a group may be only a fragment of its pathway.

reaction | equation | compartment | EC | gene rule | PMID
3-Oxopropanoate:NAD+ oxidoreductase (decarboxylating, CoA-acetylating) | 3-Oxopropanoate + NAD + CoA ⇌ NADH + CO2 + Acetyl-CoA | cytosol | 1.2.1.18, 1.2.1.27 | EJE53354.1 or EJE51693.1 | -
L-Alanine:3-oxopropanoate aminotransferase | L-Alanine + 3-Oxopropanoate ⇌ Pyruvate + beta-Alanine | cytosol | 2.6.1.18 | EJE49850.1 or EJE52539.1 | -
3-aminopropanal:NAD+ oxidoreductase | NADH + 2 H+ + beta-Alanine ⇌ 3-Aminopropanal + H2O + NAD | cytosol | 1.2.1.-, 1.2.1.19, 1.2.1.3 | EJE54930.1 or EJE52863.1 or EJE50619.1 or EJE49977.1 or EJE54548.1 or EJE49851.1 | -
(R)-Pantoate:beta-alanine ligase (AMP-forming) | ATP + beta-Alanine + Pantoate → PPi + AMP + 2 H+ + PAN | cytosol | 6.3.2.1 | EJE51667.1 | -
L-aspartate 1-carboxy-lyase (beta-alanine-forming) | L-Aspartate + H+ → CO2 + beta-Alanine | cytosol | 4.1.1.11, 4.1.1.15 | EJE51652.1 | -

Subsystem: beta-Alanine metabolism